L-methionine degradation III in Blautia producta
Subsystem of YL58 (AGStecher/OMM12-Resource), a genome-scale metabolic model of Blautia producta. It holds 18 reactions and 6 genes.

1. pyruvate:thiamin diphosphate acetaldehydetransferase (decarboxylating), EC 2.2.1.6, 4.1.3.18
   H+ + Pyruvate + TPP → CO2 + 2-Hydroxyethyl-ThPP  (cytosol)
   Genes: QQQ92586_1 or QQQ94222_1

2. Ethanol:NAD+ oxidoreductase, EC 1.1.1.1
   NAD + Ethanol ⇌ H+ + NADH + Acetaldehyde  (cytosol)
   Genes: QQQ91657_1 or QQQ93958_1

3. Glycerol:NAD+ oxidoreductase, EC 1.1.1.1
   NAD + Glycerol ⇌ H+ + NADH + D-Glyceraldehyde  (cytosol)
   Genes: QQQ91657_1 or QQQ92809_1 or QQQ93958_1

4. Retinol:NAD+ oxidoreductase, EC 1.1.1.1
   NAD + Retinol ⇌ H+ + NADH + Retinal  (cytosol)
   Genes: QQQ91657_1 or QQQ93958_1

5. Propane-1,3-diol:NAD+ 1-oxidoreductase, EC 1.1.1.1
   H+ + NADH + Propanal ⇌ NAD + Optal  (cytosol)
   Genes: QQQ91657_1 or QQQ91775_1 or QQQ93958_1

6. Phenylethylalcohol:NAD+ oxidoreductase, EC 1.1.1.1
   NAD + 2-phenylethanol ⇌ H+ + NADH + alpha-Tolualdehyde  (cytosol)
   Genes: QQQ91657_1 or QQQ93958_1

7. 4-Hydroxyphenylethanol:NAD+ oxidoreductase, EC 1.1.1.1
   NAD + Tyrosol ⇌ H+ + NADH + 4-Hydroxyphenylacetaldehyde  (cytosol)
   Genes: QQQ91657_1 or QQQ93958_1

8. rxn03282, EC 1.1.1.1
   NAD + 5beta-Cholestane-3alpha,7alpha,26-triol ⇌ H+ + NADH + 3alpha,7alpha-Dihydroxy-5beta-cholestan-26-al  (cytosol)
   Genes: QQQ91657_1 or QQQ93958_1

9. 3,4-Dihydroxyphenylethyleneglycol:NAD+ oxidoreductase, EC 1.1.1.1
   NAD + 3,4-Dihydroxyphenylethyleneglycol ⇌ H+ + NADH + 3,4-Dihydroxymandelaldehyde  (cytosol)
   Genes: QQQ91657_1 or QQQ93958_1

10. 3-Methylbutanol:NAD(P) oxidoreductase, EC 1.1.1.1
   NAD + Isoamyl alcohol ⇌ H+ + NADH + 3-Methylbutanal  (cytosol)
   Genes: QQQ91657_1 or QQQ93958_1

11. 1-hydroxymethylnaphthalene:NAD+ oxidoreductase, EC 1.1.1.1
   NAD + 1-Naphthalenemethanol ⇌ H+ + NADH + 1-Naphthaldehyde  (cytosol)
   Genes: QQQ91657_1 or QQQ93958_1

12. (2-naphthyl)methanol:NAD+ oxidoreductase, EC 1.1.1.1
   NAD + (2-Naphthyl)methanol ⇌ H+ + NADH + 2-Naphthaldehyde  (cytosol)
   Genes: QQQ91657_1 or QQQ93958_1

13. Trichloroethanol:NAD+ oxidoreductase, EC 1.1.1.1
   H+ + NADH + Chloral hydrate → H2O + NAD + Trichloroethanol  (cytosol)
   Genes: QQQ91657_1 or QQQ93958_1

14. alcophosphamide:NAD+ oxidoreductase, EC 1.1.1.1
   H+ + NADH + Aldophosphamide ⇌ NAD + Alcophosphamide  (cytosol)
   Genes: QQQ91657_1 or QQQ93958_1

15. 2-phenyl-1,3-propanediol monocarbamate:NAD+ oxidoreductase, EC 1.1.1.1
   NAD + 2-Phenyl-1,3-propanediol monocarbamate ⇌ H+ + NADH + 3-Carbamoyl-2-phenylpropionaldehyde  (cytosol)
   Genes: QQQ91657_1 or QQQ93958_1

16. 4-hydroxy-5-phenyltetrahydro-1,3-oxazin-2-one:NAD+ oxidoreductase, EC 1.1.1.1
   NAD + 4-Hydroxy-5-phenyltetrahydro-1,3-oxazin-2-one ⇌ H+ + NADH + 5-Phenyl-1,3-oxazinane-2,4-dione  (cytosol)
   Genes: QQQ91657_1 or QQQ93958_1

17. trans-3-Chloro-2-propene-1-ol:NAD+ oxidoreductase, EC 1.1.1.1
   NAD + trans-3-Chloro-2-propene-1-ol ⇌ H+ + NADH + 3-Chloroallyl aldehyde  (cytosol)
   Genes: QQQ91657_1 or QQQ93958_1

18. cis-3-Chloro-2-propene-1-ol:NAD+ oxidoreductase, EC 1.1.1.1
   NAD + cis-3-Chloro-2-propene-1-ol ⇌ H+ + NADH + cis-3-Chloroallyl aldehyde  (cytosol)
   Genes: QQQ91657_1 or QQQ93958_1